A KEGG organism pathway
Organism: Caloramator sp. Dgby_cultured_2 (Prokaryotes > Bacteria > Clostridia > Caloramator)
Derived from the reference map by orthology, which does not show that the pathway is active here.

Genes
* eno (PWK10_04605): phosphopyruvate hydratase [K01689; EC 4.2.1.11]
* PWK10_08415: ribonuclease J [K12574; EC 3.1.-.-]
* pfkA (PWK10_02720): 6-phosphofructokinase [K00850; EC 2.7.1.11]
* groL (PWK10_12765): chaperonin GroEL [K04077; EC 5.6.1.7]
* hfq (PWK10_06070): RNA chaperone Hfq [K03666]

Name of this pathway: RNA degradation - Caloramator sp. Dgby_cultured_2
KEGG pathway cald03018
Class: Genetic Information Processing > Folding, sorting and degradation
